Organism: Alistipes indistinctus YIT 12060
Category: Metabolite Pathway / Metabolic
Propagated by homology from SMP0001764

Description
Phospholipids are membrane components in E. coli. The major phospholipids of E. coli are phosphatidylethanolamine, phosphatidylglycerol, and cardiolipin. All phospholipids contain sn-glycerol-3-phosphate esterified with fatty acids at the sn-1 and sn-2 positions. The reaction starts from a glycerone phosphate (dihydroxyacetone phosphate) produced in glycolysis. The glycerone phosphate is transformed into an sn-glycerol 3-phosphate (glycerol 3 phosphate) by NADPH-driven glycerol-3-phosphate dehydrogenase. sn-Glycerol 3-phosphate is transformed to a 1-acyl-sn-glycerol 3-phosphate (lysophosphatidic acid). This can be achieved by an sn-glycerol-3-phosphate acyltransferase that interacts either with a long-chain acyl-CoA or with an acyl-[acp]. The 1-acyl-sn-glycerol 3-phosphate is transformed into a 1,2-diacyl-sn-glycerol 3-phosphate (phosphatidic acid) through a 1-acylglycerol-3-phosphate O-acyltransferase. This compound is then converted into a CPD-diacylglycerol through a CTP phosphatidate cytididyltransferase. CPD-diacylglycerol can be transformed either into an L-1-phosphatidylserine or an L-1-phosphatidylglycerol-phosphate through a phosphatidylserine synthase or a phosphatidylglycerophosphate synthase, respectively. The L-1-phosphatidylserine transforms into L-1-phosphatidylethanolamine through a phosphatidylserine decarboxylase. On the other hand, L-1-phosphatidylglycerol-phosphate gets transformed into an L-1-phosphatidyl-glycerol through a phosphatidylglycerophosphatase. These 2 products combine to produce a cardiolipin and an ethanolamine. The L-1 phosphatidyl-glycerol can also interact with cardiolipin synthase resulting in a glycerol and a cardiolipin.

Pathway: Phospholipid Biosynthesis CL(10:0/15:0/10:0/15:0) (SMP0552654)